One subsystem of Gut microbiome atlas model msp_0475, a genome-scale metabolic model of Prevotella sp. CAG:891 (metagenomic species pangenome msp_0475): 3 reactions.
The model file names no subsystems; reactions are grouped by the subsystem or pathway that their identifiers have in BiGG, VMH, KEGG or MetaCyc, so a group may be only a fragment of its pathway.

reaction | equation | compartment | EC | gene rule | PMID
4-Carboxymuconolactone carboxy-lyase | H+ + 4-Carboxymuconolactone <=> CO2 + 3-oxoadipate-enol-lactone | cytosol | 4.1.1.44 | - | -
2-Hydroxy-2-hydropyrone-4,6-dicarboxylate:NAD+ 6-oxidoreductase | NAD + 2-Hydroxy-2-hydropyrone-4,6-dicarboxylate => NADH + H+ + 2-Pyrone-4,6-dicarboxylate | cytosol | 1.2.1.45 | - | -
2-Hydroxy-2-hydropyrone-4,6-dicarboxylate:NADP+ 6-oxidoreductase | NADP + 2-Hydroxy-2-hydropyrone-4,6-dicarboxylate <=> NADPH + H+ + 2-Pyrone-4,6-dicarboxylate | cytosol | 1.2.1.45 | - | -

Subsystem: Benzoate degradation